Cardiolipin Biosynthesis CL(16:0/18:1(9Z)/18:1(11Z)/20:1(13Z)) (SMP0011761, PW012619)

Organism: Saccharomyces cerevisiae
Category: Metabolic

Reactions and transport
1. Hydrogen Ion + Glycerone phosphate + NADPH => NADP + Glycerol 3-phosphate
2. (2E)-Hexadecenoyl-CoA + Glycerol 3-phosphate => Coenzyme A + 1-palmitoylglycerol 3-phosphate; catalysed by Glycerol-3-phosphate O-acyltransferase (GPT2, SCT1)
3. Palmityl-CoA + 1-palmitoylglycerol 3-phosphate => Coenzyme A + PA(16:0/18:1(9Z)); catalysed by oleoyl-CoA: lysophosphatidate acyltransferase (LOA1, ALE1, TGL4, SLC1, TGL5)
4. Transport: PA(16:0/18:1(9Z)) [Mitochondrial Outer Membrane] => PA(16:0/18:1(9Z)) [Inner Membrane]; transporter: Ups1/Mdm35p heterodimer (UPS1, MDM35)
5. Transport: PA(16:0/18:1(9Z)) [Endoplasmic Reticulum] => PA(16:0/18:1(9Z)) [Mitochondrial Outer Membrane]; transporter: ERMES COMPLEX (MMM1, MDM12, MDM10, MDM34)
6. PA(16:0/18:1(9Z)) + Cytidine triphosphate + Hydrogen Ion => CDP-DG(16:0/18:1(9Z)) + Pyrophosphate; catalysed by Phosphatidate cytidylyltransferase (CDS1, TAM41); EC 2.7.7.41
7. CDP-DG(16:0/18:1(9Z)) + Glycerol 3-phosphate => Cytidine monophosphate + Hydrogen Ion + PGP(16:0/18:1(9Z)); catalysed by CDP-diacylglycerol--glycerol-3-phosphate 3-phosphatidyltransferase (PGS1); EC 2.7.8.5
8. Water + PGP(16:0/18:1(9Z)) => PG(16:0/18:1(9Z)) + Phosphate; catalysed by Phosphatidylglycerophosphatase GEP4, mitochondrial (GEP4); EC 3.1.3.27
9. CDP-DG(18:1(11Z)/20:1(13Z)) + PG(16:0/18:1(9Z)) => Cytidine monophosphate + Hydrogen Ion + CL(16:0/18:1(9Z)/18:1(11Z)/20:1(13Z)); catalysed by Cardiolipin synthase (CMP-forming) (CRD1); EC 2.7.8.41
10. CL(16:0/18:1(9Z)/18:1(11Z)/20:1(13Z)) => CL(16:0/18:1(9Z)/18:1(11Z)/20:1(13Z)) (the change is not specified)
11. CL(16:0/18:1(9Z)/18:1(11Z)/20:1(13Z)) => 1-MLCL(0:0/16:0/16:0/16:0); catalysed by lipase Cldp1 (CENPK1137D_3078)
12. 1-MLCL(0:0/16:0/16:0/16:0) => 2-MLCL(16:0/16:0/16:0/0:0)
13. 2-MLCL(16:0/16:0/16:0/0:0) => 2-MLCL(16:0/16:0/16:0/0:0) (the change is not specified)
14. 2-MLCL(16:0/16:0/16:0/0:0) => CL(16:0/18:1(9Z)/18:1(11Z)/20:1(13Z)); catalysed by transacylase Taz1p (CENPK1137D_1833)

Proteins
Glycerol-3-phosphate O-acyltransferase 2 (GPT2, P36148); Glycerol-3-phosphate O-acyltransferase 1 (SCT1, P32784); acyl-CoA:lyso-phospholipid acyltransferase (ALE1, Q08548); Probable 1-acyl-sn-glycerol-3-phosphate acyltransferase (SLC1, P33333); Lipase 4 (TGL4, P36165); Lysophosphatidic acid:oleoyl-CoA acyltransferase 1 (LOA1, Q06508); Lipase 5 (TGL5, Q12043); CDP-diacylglycerol--glycerol-3-phosphate 3-phosphatidyltransferase (PGS1, P25578); Phosphatidate cytidylyltransferase, mitochondrial (TAM41, P53230); Phosphatidylglycerophosphatase GEP4, mitochondrial (GEP4, P38812); Protein UPS1, mitochondrial (UPS1, Q05776); Mitochondrial distribution and morphology protein 34 (MDM34, P53083); Phosphatidate cytidylyltransferase (CDS1, P38221); Mitochondrial distribution and morphology protein 35 (MDM35, O60200); Maintenance of mitochondrial morphology protein 1 (MMM1, P41800); Mitochondrial distribution and morphology protein 10 (MDM10, P18409); Mitochondrial distribution and morphology protein 12 (MDM12, Q92328); Cardiolipin synthase (CMP-forming) (CRD1, Q07560); lipase Cldp1 (CENPK1137D_3078, N1P9W4); transacylase Taz1p (CENPK1137D_1833, N1NWI7)

Metabolites
(2E)-Hexadecenoyl-CoA; 1-MLCL(0:0/16:0/16:0/16:0); 1-palmitoylglycerol 3-phosphate; 2-MLCL(16:0/16:0/16:0/0:0); CDP-DG(16:0/18:1(9Z)); CDP-DG(18:1(11Z)/20:1(13Z)); CL(16:0/18:1(9Z)/18:1(11Z)/20:1(13Z)); Coenzyme A; Cytidine monophosphate; Cytidine triphosphate; Glycerol 3-phosphate; Glycerone phosphate; Hydrogen Ion; NADP; NADPH; PA(16:0/18:1(9Z)); PG(16:0/18:1(9Z)); PGP(16:0/18:1(9Z)); Palmityl-CoA; Phosphate; Pyrophosphate; Water

Summary
The biosynthesis of cardiolipin (CL) begins in the endoplasmic reticulum. Glycerone phosphate interacts with an NADPH resulting in the release of NADP and glycerol 3-phosphate. Glycerol 3-phosphate reacts with glycerol-3-phosphate O-acyltransferase resulting in the release of 1-acyl-sn-glycerol 3-phosphate (lysophosphatidic acid or LysoPA). The resulting compound reacts with an acyl-CoA via lysophosphatidate acyltransferase, resulting in the release of a phosphatidic acid (PA or 1,2-diacyl-sn-glycerol 3-phosphate). Phosphatidic acid is transported to the mitochondrial outer membrane. Once in, it gets transported into the mitochondrial inner membrane. The phosphatidic acid reacts with cytidine triphosphate through a phosphatidate cytidyltransferase resulting in the release of a CDP-diacylglycerol (CDP-DG). The resulting compound reacts with a glycerol 3-phosphate through a CDP-diacylglycerol-glycerol-3-phosphate 3-phosphatidyltransferase resulting in the release of cytidine monophosphate and phosphatidylglycerophosphate (PGP). PGP reacts with phosphatidylglycerophosphatase GEP4 resulting in the release of phosphatidylglycerol (PG). PG reacts with a CDP-DG through a cardiolipin synthase resulting in the release of CL and cytidine monophosphate. Cardiolipin remodelling begins with the removal of an acyl chain to form 1-monolysocardiolipin (1-MLCL) via the lipase Cld1p. This is followed by the enzyme Taz1p transferring an acyl chain from a phospholipid (e.g. phosphatidylcholine) to reform cardiolipin.

References
PMID 24184646